# Glycolysis / Gluconeogenesis - Endosymbiont of Rhynchophorus ferrugineus
KEGG pathway eor00010
Organism: Endosymbiont of Rhynchophorus ferrugineus (Prokaryotes > Bacteria > other Gammaproteobacteria > Nardonella)
Derived from the reference map by orthology, which does not show that the pathway is active here.
Only part of this genome's gene assignments is listed here.
Class: Metabolism > Carbohydrate metabolism

[Reactions]
Glycerone phosphate <=> D-Glyceraldehyde 3-phosphate. D-Glyceraldehyde 3-phosphate <=> Glycerone phosphate (R01015, EC 5.3.1.1). Catalysed by triosephosphate isomerase (TIM): tpiA (NARRFE1_00830).
